AGORA2 Bacillus cereus 03BB102: Terpenoid backbone biosynthesis
Organism: Bacillus cereus 03BB102
18 reactions and 19 genes.

reaction | equation | compartment | EC | gene rule | PMID
1-deoxy-D-xylulose 5-phosphate synthase | Glyceraldehyde 3-phosphate + H+ + Pyruvate → CO2 + 1-deoxy-D-xylulose 5-phosphate | cytosol | 4.1.3.37 | 572264.4.4181.peg | -
1-deoxy-D-xylulose reductoisomerase, reversible | 1-deoxy-D-xylulose 5-phosphate + H+ + NADPH ⇌ 2-C-methyl-D-erythritol 4-phosphate + NADP+ | cytosol | 1.1.1.267 | AS54_RS20285 or WP_000790361.1 | -
2-C-methyl-D-erythritol 4-phosphate cytidylyltransferase | 2-C-methyl-D-erythritol 4-phosphate + CTP + H+ → 4-(cytidine 5-diphospho)-2-C-methyl-D-erythritol + Diphosphate | cytosol | 2.7.7.60 | WP_000288292.1 or AS54_RS01705 | -
4-(cytidine 5-diphospho)-2-C-methyl-D-erythritol kinase | 4-(cytidine 5-diphospho)-2-C-methyl-D-erythritol + ATP → 2-phospho-4-(cytidine 5-diphospho)-2-C-methyl-D-erythritol + ADP + H+ | cytosol | 2.7.1.148 | AS54_RS01420 | -
2-C-methyl-D-erythritol 2,4-cyclodiphosphate synthase | 2-phospho-4-(cytidine 5-diphospho)-2-C-methyl-D-erythritol → 2-C-methyl-D-erythritol 2,4-cyclodiphosphate + CMP | cytosol | 4.6.1.12 | WP_000488386.1 or AS54_RS01710 | -
2C-methyl-D-erythritol 2,4 cyclodiphosphate dehydratase | 2-C-methyl-D-erythritol 2,4-cyclodiphosphate + NADH → 1-hydroxy-2-methyl-2-(E)-butenyl 4-diphosphate + H2O + NAD+ | cytosol | 1.17.7.1 | AS54_RS22620 | -
1-hydroxy-2-methyl-2-(E)-butenyl 4-diphosphate reductase (dmpp) | 1-hydroxy-2-methyl-2-(E)-butenyl 4-diphosphate + H+ + NADH → Dimethylallyl diphosphate + H2O + NAD+ | cytosol | 1.17.1.2 | AS54_RS22665 or WP_000706665.1 | -
4-hydroxy-3-methylbut-2-enyl diphosphate reductase (NADP), reversible | 1-hydroxy-2-methyl-2-(E)-butenyl 4-diphosphate + H+ + NADPH ⇌ Dimethylallyl diphosphate + H2O + NADP+ | cytosol | 1.17.1.2 | AS54_RS22665 or WP_000706665.1 | -
dimethylallyl-diphosphate:leachianone-G 2-dimethylallyltransferase | Dimethylallyl diphosphate + Leachianone G ⇌ Diphosphate + Sophoraflavanone G | cytosol | - | AS54_RS19720 | -
dimethylallyl-diphosphate:naringenin 8-dimethylallyltransferase | Dimethylallyl diphosphate + Naringenin ⇌ Flavaprenin + Diphosphate | cytosol | - | WP_000536377.1 or AS54_RS25565 or AS54_RS16890 | -
1-hydroxy-2-methyl-2-(E)-butenyl 4-diphosphate reductase (ipdp) | 1-hydroxy-2-methyl-2-(E)-butenyl 4-diphosphate + H+ + NADH → H2O + Isopentenyl diphosphate + NAD+ | cytosol | 1.17.1.2 | AS54_RS22665 or WP_000706665.1 | -
geranylgeranyltranstransferase | 2-trans,6-trans,10-trans-geranylgeranyl diphosphate(3-) + Isopentenyl diphosphate → all-trans-Pentaprenyl diphosphate + Diphosphate | cytosol | 2.5.1.81 | (AS54_RS08855 or WP_000776082.1) or AS54_RS08845 | -
trans-pentaprenyltranstransferase | Isopentenyl diphosphate + all-trans-Pentaprenyl diphosphate → all-trans-Hexaprenyl diphosphate + Diphosphate | cytosol | 2.5.1.90 | (WP_000776082.1 or AS54_RS08855) or AS54_RS08845 | -
trans-hexaprenyltranstransferase | all-trans-Hexaprenyl diphosphate + Isopentenyl diphosphate → all-trans-Heptaprenyl diphosphate + Diphosphate | cytosol | 2.5.1.30 | (WP_000776082.1 or AS54_RS08855) and AS54_RS08845 | -
all-trans-Heptaprenyltransferase | all-trans-Heptaprenyl diphosphate + Isopentenyl diphosphate → all-trans-Octaprenyl diphosphate + Diphosphate | cytosol | 2.5.1.90 | - | -
prenyl transferase | Farnesyl diphosphate + 4 Isopentenyl diphosphate → all-trans-Heptaprenyl diphosphate + 4 Diphosphate | cytosol | 2.5.1.30 | - | -
isopentenyl-diphosphateNAD(P)+ oxidoreductase | 1-hydroxy-2-methyl-2-(E)-butenyl 4-diphosphate + H+ + NADPH → H2O + Isopentenyl diphosphate + NADP+ | cytosol | 1.17.1.2 | WP_000706665.1 or AS54_RS22665 | -
S-prenyl-L-cysteine:oxygen oxidoreductase | H2O + O2 + Prenyl-L-cysteine → L-cysteine + Hydrogen peroxide + Prenal | cytosol | - | WP_001291870.1 | -

Genes: AS54_RS01420, AS54_RS22665, WP_000706665.1, AS54_RS20285, WP_000790361.1, 572264.4.4181.peg, AS54_RS08855, WP_000776082.1, AS54_RS08845, AS54_RS19720, AS54_RS22620, WP_000488386.1, AS54_RS01710, WP_000288292.1, AS54_RS01705, WP_000536377.1, AS54_RS25565, AS54_RS16890, WP_001291870.1